One subsystem of Path2Models BMID000000142226, a genome-scale metabolic model of Azoarcus sp. KH32C: 6 reactions and 4 genes.
The model assigns no subsystems; reactions are grouped by the KEGG pathway of their KEGG reaction, so a group may be only a fragment of its pathway. Arrows are two-way because the pipeline did not curate directions.

1. D-glyceraldehyde-3-phosphate aldose-ketose-isomerase, EC 5.3.1.1
   glycerone phosphate ⇌ D-glyceraldehyde 3-phosphate  (intracellular)
   Genes: AZKH_3070

2. 1D-myo-Inositol 3-phosphate phosphohydrolase, EC 3.1.3.25
   H2O + 1D-myo-inositol 3-phosphate(2-) ⇌ myo-inositol + phosphate  (intracellular)
   Genes: AZKH_0980 or AZKH_2820

3. 1D-myo-Inositol 4-phosphate phosphohydrolase, EC 3.1.3.25
   H2O + 1D-myo-inositol 4-phosphate(2-) ⇌ myo-inositol + phosphate  (intracellular)
   Genes: AZKH_0980 or AZKH_2820

4. 1D-myo-Inositol 1-phosphate phosphohydrolase, EC 3.1.3.25
   H2O + 1D-myo-inositol 1-phosphate(2-) ⇌ myo-inositol + phosphate  (intracellular)
   Genes: AZKH_0980 or AZKH_2820

5. 3-Oxopropanoate:NAD+ oxidoreductase (decarboxylating, CoA-acetylating), EC 1.2.1.-, 1.2.1.18, 1.2.1.27
   CoA + 3-oxopropanoate + NAD(+) ⇌ NADH(2-) + CO(2) + acetyl-CoA(4-)  (intracellular)
   Genes: AZKH_0433

6. 3-Oxopropanoate:NADP+ oxidoreductase (decarboxylating, CoA-acetylating), EC 1.2.1.-, 1.2.1.18
   CO(2) + acetyl-CoA(4-) + NADPH ⇌ CoA + 3-oxopropanoate + NADP(+)  (intracellular)
   Genes: AZKH_0433

Subsystem: Inositol phosphate metabolism